EMBL GEMs Clostridium chauvoei JF4335: Nitrogen metabolism
Organism: Clostridium chauvoei JF4335
8 reactions and 4 genes.
The model file names no subsystems; reactions are grouped by the subsystem or pathway that their identifiers have in BiGG, VMH, KEGG or MetaCyc, so a group may be only a fragment of its pathway.

- Allantoin + H2O → Allantoate + H+ in the cytosol. Allantoinase (EC 3.5.2.5), encoded by iadA.
- Ubiquinol-8 [cytosol] + Nitrate [periplasm] → Ubiquinone-8 [cytosol] + H2O [periplasm] + Nitrite [periplasm]. Nitrate reductase (Ubiquinol-8), no gene assigned.
- 3 Ubiquinol-8 [cytosol] + 2 H+ [periplasm] + Nitrite [periplasm] → 3 Ubiquinone-8 [cytosol] + 2 H2O [periplasm] + Ammonium [periplasm]. Nitrite Reductase (Ubiquinole-8, periplasm), no gene assigned.
- Menaquinol 8 [cytosol] + Nitrate [periplasm] → Menaquinone 8 [cytosol] + H2O [periplasm] + Nitrite [periplasm]. Nitrate reductase (Menaquinol-8) (periplasm) (EC 1.7.99.4), no gene assigned.
- NADH + 2 Nitric oxide + 2 O2 → H+ + NAD+ + 2 Nitrate in the cytosol. Nitric oxide dioxygenase (EC 1.14.12.17), encoded by BTM20_RS13095.
- NADPH + 2 Nitric oxide + 2 O2 → H+ + NADP+ + 2 Nitrate in the cytosol. Nitric oxide dioxygenase (EC 1.14.12.17), encoded by BTM20_RS13095.
- 2 H+ + 2 Nitric oxide + 2 Rubredoxin reduced → H2O + Nitrous oxide + 2 Rubredoxin oxidized in the cytosol. Nitric oxide reductase (rubredoxin), encoded by BTM20_RS01905 and BTM20_RS09530.
- 2 H+ + H2O + (-)-Ureidoglycolate → CO2 + Glyoxylate + 2 Ammonium in the cytosol. Ureidoglycolate hydrolase (EC 3.5.3.19), no gene assigned.

Genes: iadA, BTM20_RS13095, BTM20_RS01905, BTM20_RS09530